beta-Alanine metabolism in Fusobacterium hwasookii ChDC F174
Subsystem of 1307442.5 (emmamglass/Bacterial_Pathogens_GENRE_Database), a genome-scale metabolic model of Fusobacterium hwasookii ChDC F174. It holds 3 reactions and 3 genes.
The model file names no subsystems; reactions are grouped by the subsystem or pathway that their identifiers have in BiGG, VMH, KEGG or MetaCyc, so a group may be only a fragment of its pathway.
Identifiers like psyt:DSAG12_01122 are KEGG genes, often of other species, which seem to stand in for this genome's matching genes.

reaction | equation | compartment | EC | gene rule | PMID
Propanoyl-Coa:(Acceptor) 2,3-Oxidoreductase | Acrylyl-CoA + FADH2 => FAD + Propionyl-CoA | cytosol | 1.3.99.3 | psyt:DSAG12_01122 | -
3-aminopropanal:NAD+ oxidoreductase | 3-Aminopropanal + H2O + NAD <=> beta-Alanine + NADH + 2 H+ | cytosol | 1.2.1.-, 1.2.1.19, 1.2.1.3 | fhw:RN87_05310 | -
Malonyl-CoA Decarboxylase | H+ + Malonyl-CoA => CO2 + Acetyl-CoA | cytosol | 4.1.1.9 | sme:SMa0151 | -